# Mycolic acid biosynthesis - Campylobacter jejuni subsp. jejuni S3
KEGG pathway cjs00074
Organism: Campylobacter jejuni subsp. jejuni S3 (Prokaryotes > Bacteria > Campylobacterota > Campylobacter)
Projected from a reference pathway through KEGG orthologs, so not all of it need apply to this organism.
Class: Metabolism > Lipid metabolism

Reactions:
- Malonyl-CoA + Acyl-carrier protein => Malonyl-[acyl-carrier protein]. Malonyl-CoA + Acyl-carrier protein <=> CoA + Malonyl-[acyl-carrier protein] (R01626, EC 2.3.1.39). Catalysed by [acyl-carrier-protein] S-malonyltransferase: fabD (CJS3_0115).
- Apo-[acyl-carrier protein] => Acyl-carrier protein. CoA + Apo-[acyl-carrier protein] <=> Adenosine 3',5'-bisphosphate + Acyl-carrier protein (R01625, EC 2.7.8.7). Catalysed by holo-[acyl-carrier protein] synthase: acpS (CJS3_1504).

Other genes on the map:
- acpP (CJS3_0431): Acyl carrier protein [K02078]
- CJS3_1399: Putative acyl carrier protein [K02078]
